Flavonoid, isoflavonoid, and polyphenol metabolism in Streptococcus mutans TCI 242
Subsystem of AGORA2 Streptococcus mutans TCI 242, a genome-scale metabolic model of Streptococcus mutans TCI 242, version 2.01. It holds 15 reactions and 15 genes.

1. S-Adenosyl-L-methionine:zymosterol C-methyltransferase (AMZMT)
   S-Adenosyl-L-methionine + zymosterol ⇌ S-Adenosyl-L-homocysteine + Fecosterol + H+  (cytosol)
   Genes: WP_002263663.1 or KAM_RS0104185

2. S-Adenosyl-L-methionine: Cycloartenol Methyltransferase (CARTNLMT)
   S-Adenosyl-L-methionine + Cycloartenol ⇌ 24-Methylenecycloartanol + S-Adenosyl-L-homocysteine + H+  (cytosol)
   Genes: KAM_RS0104185 or WP_002263663.1

3. hydroxycinnamoyl-CoA:anthocyanidin 3,5-diglucoside 5-O-glucoside-6-O-hydroxycinnamoyltransferase (HCCOAHCLT)
   Caffeoyl-CoA + Pelargonidin 3,5-di-beta-D-glucoside ⇌ CoA + H+ + Pelargonidin 3-glucoside 5-caffeoylglucoside  (cytosol)
   Genes: KAM_RS0107360

4. hydroxycinnamoyl-CoA:anthocyanidin 3,5-diglucoside 5-O-glucoside-6-O-hydroxycinnamoyltransferase (HCCOAHCMLT)
   Caffeoyl-CoA + Delphinidin 3,5-diglucoside ⇌ CoA + Delphinidin 3-glucoside 5-caffoyl-glucoside + H+  (cytosol)
   Genes: KAM_RS0107360

5. hydroxycinnamoyl-CoA:anthocyanidin 3,5-diglucoside 5-O-glucoside-6-O-hydroxycinnamoyltransferase (HCCOAHCT)
   4-coumaroyl-CoA(4-) + Pelargonidin 3,5-di-beta-D-glucoside ⇌ Pelargonidin 3-O-beta-D-glucoside 5-O-(6-coumaroyl-beta-D-glucoside) + CoA  (cytosol)
   Genes: KAM_RS0107360

6. hydroxycinnamoyl-CoA:anthocyanidin 3,5-diglucoside 5-O-glucoside-6-O-hydroxycinnamoyltransferase (HCLCOAHCT)
   4-coumaroyl-CoA(4-) + Delphinidin 3,5-diglucoside ⇌ Delphinidin 3-O-beta-D-glucoside 5-O-(6-coumaroyl-beta-D-glucoside) + CoA  (cytosol)
   Genes: KAM_RS0107360

7. hydroxycinnamoyl-CoA:anthocyanidin 3,5-diglucoside 5-O-glucoside-6-O-hydroxycinnamoyltransferase (HCMLCOAHCLT)
   Caffeoyl-CoA + Cyanin ⇌ Cyanidin 3-glucoside 5-caffeoylglucoside + CoA + H+  (cytosol)
   Genes: KAM_RS0107360

8. hydroxycinnamoyl-CoA:anthocyanidin 3,5-diglucoside 5-O-glucoside-6-O-hydroxycinnamoyltransferase (HCMLCOAHCT)
   4-coumaroyl-CoA(4-) + Cyanin ⇌ Cyanidin 3-O-beta-D-glucoside 5-O-(6-coumaroyl-beta-D-glucoside) + CoA  (cytosol)
   Genes: KAM_RS0107360

9. (R)-mandelate:NAD+ 2-oxidoreductase (MNDLTOR)
   NAD+ + (R)-Mandelate ⇌ Benzoylformate + H+ + NADH  (cytosol)
   Genes: I6L88_RS04405 or KAM_RS0104380

10. (R)-(+)-Citronellal:NAD+ Oxidoreductase (RCTRNLOR)
   H2O + NAD+ + (R)-(+)-Citronellal ⇌ Citronellate + 2 H+ + NADH  (cytosol)
   Genes: I6L88_RS04405 or KAM_RS0104380

11. (S)-(-)-Citronellal:NAD+ Oxidoreductase (SCTRNLOR)
   H2O + NAD+ + (S)-3,7-Dimethyloct-6-enal ⇌ Citronellate + 2 H+ + NADH  (cytosol)
   Genes: KAM_RS0104380 or I6L88_RS04405

12. thiomorpholine-3-carboxylate:NADP+ 5,6-oxidoreductase (TMCOR)
   NADP+ + Thiomorpholine 3-carboxylate ⇌ 3,4-Dehydrothiomorpholine-3-carboxylate + H+ + NADPH  (cytosol)
   Genes: WP_002262026.1 or WP_019319334.1 or WP_002262250.1 or I6L88_RS03975

13. thiomorpholine-3-carboxylate:NAD+ 5,6-oxidoreductase (TMRPNCOR)
   NAD+ + Thiomorpholine 3-carboxylate ⇌ 3,4-Dehydrothiomorpholine-3-carboxylate + H+ + NADH  (cytosol)
   Genes: I6L88_RS03975 or WP_002262250.1 or WP_019319334.1 or WP_002262026.1

14. violaxanthin-neoxanthin isomerase (epoxide-opening) (VXNTHNNI)
   Violaxanthin ⇌ Neoxanthin  (cytosol)
   Genes: KAM_RS0102645 or I6L88_RS05645 or WP_002262238.1 or I6L88_RS03910 or WP_002262237.1 or WP_002290305.1

15. violaxanthin-neoxanthin isomerase (epoxide-opening) (VXTHNNXI)
   9-cis-Neoxanthin ⇌ 9-cis-Violaxanthin  (cytosol)
   Genes: WP_002290305.1 or WP_002262237.1 or WP_002262238.1 or I6L88_RS03910 or I6L88_RS05645 or KAM_RS0102645

Genes: WP_002263663.1, KAM_RS0104185, KAM_RS0107360, I6L88_RS04405, KAM_RS0104380, WP_002262026.1, WP_019319334.1, WP_002262250.1, I6L88_RS03975, KAM_RS0102645, I6L88_RS05645, WP_002262238.1, I6L88_RS03910, WP_002262237.1, WP_002290305.1